One subsystem of AGORA2 Lactobacillus rhamnosus LRHMDP2, a genome-scale metabolic model of Lactobacillus rhamnosus LRHMDP2, version 2.01: 34 reactions and 72 genes.
Reactions are grouped by the subsystem they have in other AGORA2 strains.

1. 6-phospho-beta-glucosidase, EC 3.2.1.86
   H2O + Salicin 6-phosphate → 2-(Hydroxymethyl)phenol + D-Glucose 6-phosphate  (cytoplasm)
   Genes: WP_005686545.1 or WP_005716322.1 or LRHMDP2_RS10240 or LRHMDP2_RS05035 or WP_005715340.1 or LRHMDP2_RS12140
   MetaNetX MNXR68225

2. alpha-D-Glucose 6-phosphate ketol-isomerase, EC 5.3.1.9
   D-Glucose 6-phosphate ⇌ beta-D-glucose 6-phosphate  (cytoplasm)
   Genes: LRHMDP2_RS05940 or EL173_RS05980 [WP_005713744.1]
   MetaNetX MNXR69084

3. beta-D-Glucose 6-phosphate ketol-isomerase, EC 5.3.1.9
   beta-D-glucose 6-phosphate ⇌ D-Fructose 6-phosphate  (cytoplasm)
   Genes: EL173_RS05980 [WP_005713744.1] or LRHMDP2_RS05940
   MetaNetX MNXR82946

4. Phosphofructokinase, EC 2.7.1.11
   ATP + D-Fructose 6-phosphate → ADP + D-Fructose 1,6-bisphosphate + H+  (cytoplasm)
   Genes: 1203258.5.1034_22.peg
   MetaNetX MNXR102507

5. Fructose-Bisphosphate Aldolase, EC 4.1.2.13
   D-Fructose 1,6-bisphosphate ⇌ Dihydroxyacetone phosphate + Glyceraldehyde 3-phosphate  (cytoplasm)
   Genes: 1203258.5.113_5.peg or 1203258.5.1224_5.peg or 1203258.5.201_5.peg or 1203258.5.2464_5.peg
   Rhea 14732; KEGG R01068; MetaNetX MNXR99459

6. Triose-Phosphate Isomerase, EC 5.3.1.1
   Dihydroxyacetone phosphate ⇌ Glyceraldehyde 3-phosphate  (cytoplasm)
   Genes: 1203258.5.1422_45.peg
   KEGG R01015; MetaNetX MNXR104918

7. Glyceraldehyde-3-Phosphate Dehydrogenase, EC 1.2.1.12, 1.2.1.59
   Glyceraldehyde 3-phosphate + NAD+ + phosphate ⇌ 3-Phospho-D-glyceroyl phosphate + H+ + NADH  (cytoplasm)
   Genes: 1203258.5.1420_11.peg
   Rhea 10303; KEGG R01061; MetaNetX MNXR100040

8. Diphosphoglyceromutase, EC 5.4.2.4
   3-Phospho-D-glyceroyl phosphate ⇌ 2,3-bisphosphonato-D-glycerate(5-) + H+  (cytoplasm)
   Genes: LRHMDP2_RS06775
   MetaNetX MNXR97765

9. D-Glyceraldehyde-3-phosphate:NADP+ oxidoreductase(phosphorylating), EC 1.2.1.13, 1.2.1.59
   Glyceraldehyde 3-phosphate + NADP+ + phosphate ⇌ 3-Phospho-D-glyceroyl phosphate + H+ + NADPH  (cytoplasm)
   Genes: 1203258.5.2457_12.peg
   MetaNetX MNXR50925

10. Phosphoglycerate Kinase, EC 2.7.2.3
   3-Phospho-D-glycerate + ATP ⇌ 3-Phospho-D-glyceroyl phosphate + ADP  (cytoplasm)
   Genes: 1203258.5.1421_30.peg
   Rhea 14804; KEGG R01512; MetaNetX MNXR102538

11. Fructose-Bisphosphatase, EC 3.1.3.11
   D-Fructose 1,6-bisphosphate + H2O → D-Fructose 6-phosphate + phosphate  (cytoplasm)
   Genes: 1203258.5.498_9.peg
   MetaNetX MNXR99465

12. Glucose-6-Phosphate Isomerase, EC 5.3.1.9
   D-Glucose 6-phosphate ⇌ D-Fructose 6-phosphate  (cytoplasm)
   Genes: 1203258.5.1588_27.peg
   MetaNetX MNXR102535

13. phosphoglucomutase, EC 5.4.2.2
   beta D-Glucose 1-phosphate ⇌ beta-D-glucose 6-phosphate  (cytoplasm)
   Genes: LRHMDP2_RS06630 or WP_005715979.1 or WP_005715979.1 or LRHMDP2_RS06630
   MetaNetX MNXR6562

14. Phosphoglucomutase, EC 5.4.2.2, 5.4.2.5, 5.4.2.8
   D-Glucose 1-phosphate ⇌ D-Glucose 6-phosphate  (cytoplasm)
   Genes: WP_005684512.1 or WP_005715979.1 or LRHMDP2_RS06630
   KEGG R08639; MetaNetX MNXR102548

15. Salicin 6 phosphate glucohydrolase, EC 3.2.1.86
   H2O + Salicin 6-phosphate → 2-(Hydroxymethyl)phenol + beta-D-glucose 6-phosphate  (cytoplasm)
   Genes: LRHMDP2_RS10240 or LRHMDP2_RS05035 or LRHMDP2_RS12140 or WP_005715340.1 or WP_005686545.1 or WP_005716322.1 or WP_005716322.1 or WP_005686545.1 or LRHMDP2_RS12140 or WP_005715340.1 or LRHMDP2_RS10240 or LRHMDP2_RS05035
   MetaNetX MNXR54928

16. Arbutin 6-phosphate glucohydrolase, EC 3.2.1.86
   Arbutin 6-phosphate + H2O → D-Glucose 6-phosphate + Hydroquinone  (cytoplasm)
   Genes: WP_005715340.1 or LRHMDP2_RS12140 or LRHMDP2_RS05035 or LRHMDP2_RS10240 or WP_005716322.1 or WP_005686545.1
   MetaNetX MNXR80352

17. Arbutin 6-phosphate glucohydrolase, EC 3.2.1.86
   Arbutin 6-phosphate + H2O → beta-D-glucose 6-phosphate + Hydroquinone  (cytoplasm)
   Genes: WP_005716322.1 or WP_005686545.1 or LRHMDP2_RS12140 or WP_005715340.1 or LRHMDP2_RS05035 or LRHMDP2_RS10240 or LRHMDP2_RS10240 or LRHMDP2_RS05035 or WP_005715340.1 or LRHMDP2_RS12140 or WP_005686545.1 or WP_005716322.1
   MetaNetX MNXR79708

18. Acetyl Coenzyme A Synthetase, EC 6.2.1.1
   Acetate + ATP + CoA → Acetyl-CoA + AMP + Diphosphate  (cytoplasm)
   Rhea 23179; KEGG R00235; MetaNetX MNXR95413

19. pyruvate dehydrogenase (dihydrolipoamide) reversible, EC 2.3.1.12
   S-Acetyldihydrolipoamide + CoA ⇌ Acetyl-CoA + dihydrolipoamide  (cytoplasm)
   Genes: LRHMDP2_RS08205 or WP_005715725.1
   MetaNetX MNXR55828

20. pyruvate dehydrogenase (dihydrolipoamide dehydrogenase), EC 1.8.1.4
   dihydrolipoamide + NAD+ → H+ + lipoamide + NADH  (cytoplasm)
   Genes: WP_005717342.1 or LRHMDP2_RS08210 or LRHMDP2_RS00445
   MetaNetX MNXR55548

21. alpha-D-Hexose 1-phosphate 1,6-phosphomutase
   alpha-D-Hexose 1-phosphate ⇌ alpha-D-Hexose 6-phosphate  (cytoplasm)
   Genes: WP_005715979.1 or LRHMDP2_RS06630

22. alcohol dehydrogenase (ethanol), EC 1.1.1.1, 1.1.1.71
   Ethanol + NAD+ ⇌ Acetaldehyde + H+ + NADH  (cytoplasm)
   Genes: WP_049168947.1 or WP_005715155.1 or LRHMDP2_RS07195 or WP_005715016.1 or LRHMDP2_RS00450 or WP_005715166.1 or LRHMDP2_RS11245 or WP_005714272.1 or WP_005715016.1 or LRHMDP2_RS07195 or WP_049168947.1 or WP_005715155.1 or WP_005714272.1 or LRHMDP2_RS11245 or WP_005715166.1 or LRHMDP2_RS00450
   Rhea 25293; KEGG R00754; MetaNetX MNXR95725

23. 6-phospho-beta-glucosidase, EC 3.2.1.86
   6-Phospho-beta-D-glucosyl-(1,4)-D-glucose + H2O → D-Glucose 6-phosphate + D-glucose  (cytoplasm)
   Genes: LRHMDP2_RS10240 or LRHMDP2_RS05035 or WP_005715340.1 or LRHMDP2_RS12140 or WP_005686545.1 or WP_005716322.1 or WP_005716322.1 or WP_005686545.1 or LRHMDP2_RS12140 or WP_005715340.1 or LRHMDP2_RS10240 or LRHMDP2_RS05035
   MetaNetX MNXR93692

24. aldose 1-epimerase (glucose), reversible, EC 5.1.3.3
   beta D-glucose ⇌ D-glucose  (cytoplasm)
   Genes: WP_005688012.1 or WP_005717073.1 or LRHMDP2_RS01565 or LRHMDP2_RS11700
   MetaNetX MNXR93728

25. Hexokinase (D-Glucose:ATP), EC 2.7.1.1, 2.7.1.2
   ATP + D-glucose → ADP + D-Glucose 6-phosphate + H+  (cytoplasm)
   Genes: WP_005715502.1 or LRHMDP2_RS09120
   Rhea 17828; KEGG R00299; MetaNetX MNXR100612

26. Enolase, EC 4.2.1.11
   D-Glycerate 2-phosphate ⇌ H2O + Phosphoenolpyruvate  (cytoplasm)
   Genes: 1203258.5.1423_3.peg
   Rhea 10167; KEGG R00658; MetaNetX MNXR97932

27. Pyruvate Kinase, EC 2.7.1.40
   ADP + H+ + Phosphoenolpyruvate → ATP + Pyruvate  (cytoplasm)
   Genes: 1203258.5.1033_36.peg
   Rhea 18160; KEGG R00200; MetaNetX MNXR103371

28. L-Lactate Dehydrogenase, EC 1.1.1.27
   L-lactate + NAD+ ⇌ H+ + NADH + Pyruvate  (cytoplasm)
   Genes: LRHMDP2_RS08215 or LRHMDP2_RS11895 or WP_005715082.1 or EL173_RS12990 [WP_003662706.1] or LRHMDP2_RS01245 or LRHMDP2_RS03180 or LRHMDP2_RS03180 or LRHMDP2_RS01245 or EL173_RS12990 [WP_003662706.1] or LRHMDP2_RS11895 or LRHMDP2_RS08215 or WP_005715082.1
   Rhea 23447; KEGG R00703; MetaNetX MNXR101040

29. Pyruvate,phosphate dikinase., EC 2.7.9.1
   ATP + phosphate + Pyruvate → AMP + H+ + Phosphoenolpyruvate + Diphosphate  (cytoplasm)
   Genes: LRHMDP2_RS04225 or WP_005716514.1
   MetaNetX MNXR4389

30. fructose-1-phosphate kinase, EC 2.7.1.56
   ATP + D-Fructose 1-phosphate → ADP + D-Fructose 1,6-bisphosphate + H+  (cytoplasm)
   Genes: ((WP_005715681.1 or LRHMDP2_RS08375 or LRHMDP2_RS07000 or WP_005717735.1) and (LRHMDP2_RS11660 or LRHMDP2_RS12965 or WP_005715131.1 or WP_032954347.1)) or LRHMDP2_RS11720 or WP_005715119.1
   MetaNetX MNXR2301

31. glucose-1-phosphate adenylyltransferase, EC 2.7.7.27
   ATP + D-Glucose 1-phosphate + H+ → ADP alpha-D-glucoside(2-) + Diphosphate  (cytoplasm)
   Genes: (LRHMDP2_RS10930 or EL173_RS10445 [WP_005687169.1]) and LRHMDP2_RS10935
   MetaNetX MNXR33815

32. ATPD-glucose 6-phosphotransferase, EC 2.7.1.1
   ATP + beta D-glucose → ADP + beta-D-glucose 6-phosphate + H+  (cytoplasm)
   Genes: WP_005715502.1 or LRHMDP2_RS09120
   MetaNetX MNXR5673

33. Phosphofructokinase, EC 2.7.1.11
   ATP + D-Tagatose 6-phosphate → ADP + H+ + D-Tagatose 1,6-biphosphate  (cytoplasm)
   Genes: ((WP_005717735.1 or LRHMDP2_RS07000 or LRHMDP2_RS08375 or WP_005715681.1) and (WP_005715131.1 or WP_032954347.1 or LRHMDP2_RS12965 or LRHMDP2_RS11660)) or pfkA [WP_005686462.1] or LRHMDP2_RS08440 or LRHMDP2_RS05340 or WP_005716698.1 or LRHMDP2_RS11720 or WP_005715119.1
   MetaNetX MNXR4173

34. Phosphoglycerate Mutase, EC 5.4.2.1, 5.4.2.11, 5.4.2.12
   D-Glycerate 2-phosphate ⇌ 3-Phospho-D-glycerate  (cytoplasm)
   Genes: 1203258.5.1980_33.peg or 1203258.5.445_33.peg or 1203258.5.600_33.peg
   Rhea 15904; KEGG R01518; MetaNetX MNXR102547

Genes: WP_005686545.1, WP_005716322.1, LRHMDP2_RS10240, LRHMDP2_RS05035, WP_005715340.1, LRHMDP2_RS12140, WP_005715979.1, LRHMDP2_RS06630, WP_049168947.1, WP_005715155.1, LRHMDP2_RS07195, WP_005715016.1, LRHMDP2_RS00450, WP_005715166.1, LRHMDP2_RS11245, WP_005714272.1, LRHMDP2_RS06775, 1203258.5.1423_3.peg, 1203258.5.113_5.peg, 1203258.5.1224_5.peg, 1203258.5.201_5.peg, 1203258.5.2464_5.peg, 1203258.5.498_9.peg, WP_005715681.1, LRHMDP2_RS08375, LRHMDP2_RS07000, WP_005717735.1, LRHMDP2_RS11660, LRHMDP2_RS12965, WP_005715131.1, WP_032954347.1, LRHMDP2_RS11720, WP_005715119.1, LRHMDP2_RS05940, EL173_RS05980, WP_005688012.1, WP_005717073.1, LRHMDP2_RS01565, LRHMDP2_RS11700, 1203258.5.1420_11.peg, 1203258.5.2457_12.peg, LRHMDP2_RS10930, EL173_RS10445, LRHMDP2_RS10935, WP_005715502.1, LRHMDP2_RS09120, LRHMDP2_RS08215, LRHMDP2_RS11895, WP_005715082.1, EL173_RS12990, LRHMDP2_RS01245, LRHMDP2_RS03180, LRHMDP2_RS08205, WP_005715725.1, WP_005717342.1, LRHMDP2_RS08210, LRHMDP2_RS00445, 1203258.5.1034_22.peg, pfkA, LRHMDP2_RS08440, LRHMDP2_RS05340, WP_005716698.1, 1203258.5.1588_27.peg, 1203258.5.1421_30.peg, 1203258.5.1980_33.peg, 1203258.5.445_33.peg, 1203258.5.600_33.peg, WP_005684512.1, LRHMDP2_RS04225, WP_005716514.1, 1203258.5.1033_36.peg, 1203258.5.1422_45.peg

Subsystem: Glycolysis/gluconeogenesis